Aminoacyl-tRNA biosynthesis in Clostridium baratii str. Sullivan
Subsystem of 1415775.6 (emmamglass/Bacterial_Pathogens_GENRE_Database), a genome-scale metabolic model of Clostridium baratii str. Sullivan. It holds 22 reactions and 29 genes.
The model file names no subsystems; reactions are grouped by the subsystem or pathway that their identifiers have in BiGG, VMH, KEGG or MetaCyc, so a group may be only a fragment of its pathway.
The model names genes by KEGG entries, such as cbv:U729_2554. These are probably homologs, not this organism's own genes.

- tRNA(Ala) + ATP + L-Alanine ⇌ L-Alanyl-tRNA + PPi + AMP + H+ in the cytosol. Alanine---Trna Ligase (EC 6.1.1.7), encoded by cbv:U729_2554 or cbv:U729_1876.
- L-Tyrosine + tRNA(Tyr) + ATP ⇌ L-Tyrosyl-tRNA(Tyr) + PPi + AMP + H+ in the cytosol. L-Tyrosine:tRNA(Tyr) ligase (AMP-forming) (EC 6.1.1.1), encoded by cbv:U729_489 or mbc:MYB_02065 or cbv:U729_1873.
- tRNA(Trp) + ATP + L-Tryptophan ⇌ L-Tryptophanyl-tRNA(Trp) + PPi + AMP + H+ in the cytosol. L-Tryptophan -tRNA(Trp) ligase (AMP-forming) (EC 6.1.1.2), encoded by cbv:U729_495 or cbv:U729_263.
- tRNA(Gly) + ATP + Glycine ⇌ Glycyl-tRNA(Gly) + PPi + AMP + H+ in the cytosol. Glycine:tRNA(Gly) ligase (AMP-forming) (EC 6.1.1.14), encoded by cbv:U729_1291.
- L-Threonine + tRNA(Thr) + ATP ⇌ L-Threonyl-tRNA(Thr) + PPi + AMP + 2 H+ in the cytosol. L-Threonine:tRNA(Thr) ligase (AMP-forming) (EC 6.1.1.3), encoded by cbv:U729_1446.
- tRNA(Phe) + ATP + L-Phenylalanine ⇌ L-Phenylalanyl-tRNA(Phe) + PPi + AMP + H+ in the cytosol. L-Phenylalanine:tRNA(Ala) ligase (AMP-forming) (EC 6.1.1.20), encoded by cbv:U729_2890 or cbv:U729_2891.
- tRNA(Asn) + ATP + L-Asparagine ⇌ PPi + AMP + H+ + Asn-tRNA(Asn) in the cytosol. Asparaginyl-Trna Synthetase, Miotchondrial (EC 6.1.1.22), encoded by cbv:U729_1246.
- Asn-tRNA(Asn) + ADP + Phosphate + L-Glutamate + 2 H+ ⇌ Asp-tRNA(Asn) + H2O + ATP + L-Glutamine in the cytosol. Asp-tRNA(Asn):L-glutamine amido-ligase (ADP-forming) (EC 6.3.5.6), encoded by ert:EUR_22340.
- ATP + L-Glutamine + tRNA(Gln) ⇌ Gln-tRNA(Gln) + PPi + AMP + H+ in the cytosol. L-Glutamine:tRNA(Gln) ligase (AMP-forming) (EC 6.1.1.18), encoded by cbv:U729_1502.
- H2O + ATP + L-Glutamine + Glu-tRNA(Gln) ⇌ ADP + Phosphate + L-Glutamate + H+ + Gln-tRNA(Gln) in the cytosol. Glu-Trna(Gln):L-Glutamine Amido-Ligase(Adp-Forming) (EC 6.3.5.7), encoded by ert:EUR_22340.
- tRNA(Gln) + ATP + L-Glutamate ⇌ Glu-tRNA(Gln) + PPi + AMP in the cytosol. Glutamate-Trna Ligase (Glutamyl-Trna Synthetase) (Glurs), Putative (EC 6.1.1.24), encoded by cbv:U729_1500.
- tRNA(His) + ATP + L-Histidine ⇌ L-Histidyl-tRNA(His) + PPi + AMP + H+ in the cytosol. Histidyl-tRNA synthetase (EC 6.1.1.21), encoded by cbv:U729_2148 or cbv:U729_3013.
- tRNA(Met) + ATP + L-Methionine ⇌ PPi + AMP + H+ + L-Methionyl-tRNA in the cytosol. L-Methionine:tRNAMet ligase (AMP-forming) (EC 6.1.1.10), encoded by cbv:U729_1219 or cbv:U729_1220.
- tRNA(Ile) + ATP + L-Isoleucine ⇌ L-Isoleucyl-tRNA(Ile) + PPi + AMP + H+ in the cytosol. Isoleucyl-tRNA synthetase (EC 6.1.1.5), encoded by cbv:U729_1197.
- tRNA(Leu) + ATP + L-Leucine ⇌ L-Leucyl-tRNA + PPi + AMP + H+ in the cytosol. L-Leucine:tRNA(Leu) ligase (AMP-forming) (EC 6.1.1.4), encoded by cbv:U729_477.
- tRNA(Cys) + ATP + L-Cysteine ⇌ L-Cysteinyl-tRNA(Cys) + PPi + AMP + H+ in the cytosol. L-Cysteine:tRNA(Cys) ligase (AMP-forming) (EC 6.1.1.16), encoded by cbv:U729_1326.
- tRNA(Ser) + ATP + L-Serine ⇌ L-Seryl-tRNA(Ser) + PPi + AMP + 2 H+ in the cytosol. L-Serine:tRNA(Ser) ligase (AMP-forming) (EC 6.1.1.11), encoded by cbv:U729_1110.
- tRNA(Pro) + ATP + L-Proline ⇌ L-Prolyl-tRNA(Pro) + PPi + AMP + 2 H+ in the cytosol. L-Proline:tRNA(Pro) ligase (AMP-forming) (EC 6.1.1.15), encoded by cbv:U729_1325.
- tRNA(Asp) + ATP + L-Aspartate ⇌ L-Aspartyl-tRNA(Asp) + PPi + AMP + H+ in the cytosol. Aspartyl-tRNA synthetase (EC 6.1.1.12, 6.1.1.23), encoded by cbv:U729_3012.
- tRNA(Arg) + ATP + L-Arginine ⇌ L-Arginyl-tRNA + PPi + AMP + H+ in the cytosol. Arginyl-tRNA synthetase (EC 6.1.1.19), encoded by cbv:U729_2041.
- tRNA(Val) + ATP + L-Valine ⇌ L-Valyl-tRNA(Val) + PPi + AMP + H+ in the cytosol. L-Valine:tRNAVal ligase (AMP-forming) (EC 6.1.1.9), encoded by cbv:U729_2926.
- tRNA(Lys) + ATP + L-Lysine ⇌ L-Lysyl-tRNA + PPi + AMP in the cytosol. L-Lysine:tRNALys ligase (AMP-forming) (EC 6.1.1.6), encoded by cbv:U729_1286 or ahk:NCTC10172_01115.